One subsystem of 1009464.3 (emmamglass/bacterialvaginosis_interactions), a genome-scale metabolic model of Gardnerella vaginalis HMP9231: 60 reactions and 53 genes.
The model file names no subsystems; reactions are grouped by the subsystem or pathway that their identifiers have in BiGG, VMH, KEGG or MetaCyc, so a group may be only a fragment of its pathway.
Identifiers like cmq:B840_02390 are KEGG genes, often of other species, which seem to stand in for this genome's matching genes.

reaction | equation | compartment | EC | gene rule | PMID
3.6.4.9-RXN | H2O + ATP => ADP + Phosphate + H+ | cytosol | 3.6.1.15, 3.6.1.3, 3.6.1.5 | cmq:B840_02390 or cben:EG339_12470 or cki:Calkr_2296 | -
Adenylate Cyclase, Nucleus | ATP => cAMP + PPi + H+ | cytosol | 4.6.1.1 | ter:Tery_3412 or aba:Acid345_2395 or arp:NIES39_A07050 or teh:GKE56_07695 | -
Guanylate Cyclase, Nucleus | GTP => cGMP + PPi + H+ | cytosol | 4.6.1.1, 4.6.1.2 | ter:Tery_3412 or aba:Acid345_2395 or arp:NIES39_A07050 or teh:GKE56_07695 | -
Sulfate Adenylyltransferase | APS + PPi => Sulfate + ATP | cytosol | 2.7.7.4 | abq:ABAZ39_06030 or pcay:FRD00_13355 or azt:TSH58p_03810 or rpe:RPE_1761 | -
Adenylylsulfate Kinase | ATP + APS <=> 3-phosphoadenylylsulfate + ADP + H+ | cytosol | 2.7.1.25 | abq:ABAZ39_06030 or pcay:FRD00_13355 or azt:TSH58p_03810 or rpe:RPE_1761 | -
Phosphoribosylaminoimidazole-Succinocarboxamide Synthetase | L-Aspartate + 5'-Phosphoribosyl-4-carboxy-5-aminoimidazole + ATP => SAICAR + ADP + Phosphate + 2 H+ | cytosol | 6.3.2.6 | gvh:HMPREF9231_0695 | -
6-N-(1,2-Dicarboxyethyl)Amp Amp-Lyase | SAICAR <=> AICAR + Fumarate | cytosol | 4.3.2.2 | gvh:HMPREF9231_0908 | -
6-N-(1,2-dicarboxyethyl)AMP AMP-lyase | Adenylosuccinate <=> AMP + Fumarate | cytosol | 4.3.2.2 | gvh:HMPREF9231_0908 | -
10-Formyltetrahydrofolate:5'-phosphoribosyl-5-amino-4- | 10-Formyltetrahydrofolate + AICAR <=> FAICAR + Tetrahydrofolate | cytosol | 2.1.2.3 | gvh:HMPREF9231_0718 | -
Phosphoribosylglycinamide Formyltransferase | 10-Formyltetrahydrofolate + GAR <=> H+ + Tetrahydrofolate + N-Formyl-GAR | cytosol | 2.1.2.2 | gvh:HMPREF9231_0696 | -
Phosphoribosylformylglycinamidine Synthase | N-Formyl-GAR + H2O + ATP + L-Glutamine => 5'-Phosphoribosylformylglycinamidine + ADP + Phosphate + L-Glutamate + H+ | cytosol | 6.3.5.3 | gvh:HMPREF9231_0694 | -
Phosphoribosylformylglycinamidine Cyclo-Ligase | ATP + 5'-Phosphoribosylformylglycinamidine <=> ADP + Phosphate + H+ + AIR | cytosol | 6.3.3.1 | gvh:HMPREF9231_0692 or erm:EYR00_11420 or clt:CM240_2724 or ruk:A4V00_16220 | -
5-Amino-1-(5-Phospho-D-Ribosyl)Imidazole:Carbon-Dioxide Ligase (Adp-Forming) | H2CO3 + AIR + ATP => 5-phosphoribosyl-5-carboxyaminoimidazole + ADP + Phosphate + 2 H+ | cytosol | 6.3.4.18 | gvg:HMPREF0421_20882 | -
IMP 1,2-hydrolase (decyclizing) | FAICAR => H2O + IMP | cytosol | 2.1.2.3, 3.5.4.10 | gvh:HMPREF9231_0718 | -
ADENYLOSUCCINATE-SYNTHASE-RXN | GTP + L-Aspartate + IMP => Adenylosuccinate + Phosphate + GDP + 2 H+ | cytosol | 6.3.4.4 | gvg:HMPREF0421_20055 | -
IMP dehydrogenase | H2O + NAD + IMP <=> NADH + H+ + XMP | cytosol | 1.1.1.205 | gvh:HMPREF9231_0768 or gvg:HMPREF0421_20943 | -
Xanthosine 5'-Phosphate Phosphohydrolase | H2O + XMP => Xanthosine + Phosphate | cytosol | 3.1.3.5 | bih:BIP78_1623 | -
RXN0-363 | H2O + Xanthosine <=> D-Ribose + XAN | cytosol | 3.2.2.1, 3.2.2.8 | gvg:HMPREF0421_21146 or gvh:HMPREF9231_0670 or tta:Theth_1215 or gvh:HMPREF9231_1032 | -
Xmp:Pyrophosphate Phosphoribosyltransferase | XAN + PRPP => XMP + PPi + H+ | cytosol | 2.4.2.22, 2.4.2.8 | gvg:HMPREF0421_20441 or gvh:HMPREF9231_0433 | -
Gmp Synthetase | ATP + NH3 + XMP => PPi + AMP + 3 H+ + GMP | cytosol | 6.3.4.1, 6.3.5.2 | gvh:HMPREF9231_0973 | -
5'-AMP nucleotidase | H2O + GMP <=> Guanosine + Phosphate | cytosol | 3.1.3.5 | bih:BIP78_1623 | -
Guanosine ribohydrolase | H2O + Guanosine <=> Guanine + beta-D-Ribofuranose | cytosol | 3.2.2.1 | gvg:HMPREF0421_21146 or gvh:HMPREF9231_0670 or tta:Theth_1215 or gvh:HMPREF9231_1032 | -
Diphosphate 5-Phospho-Alpha-D-Ribosyltransferase | Guanine + PRPP => GMP + PPi + H+ | cytosol | 2.4.2.22, 2.4.2.7, 2.4.2.8 | gvg:HMPREF0421_20441 or gvh:HMPREF9231_0433 or gvg:HMPREF0421_20854 or syf:Synpcc7942_2454 | -
Guanylate Kinase | ATP + H+ + GMP <=> ADP + GDP | cytosol | 2.7.4.8 | gvg:HMPREF0421_20760 | -
Inosinase | H2O + Inosine <=> HYXN + beta-D-Ribofuranose | cytosol | 3.2.2.1, 3.2.2.2 | gvg:HMPREF0421_21146 or gvh:HMPREF9231_0670 or tta:Theth_1215 or gvh:HMPREF9231_1032 | -
Hypoxanthine Phosphoribosyltransferase | HYXN + PRPP => IMP + PPi + H+ | cytosol | 2.4.2.8 | gvg:HMPREF0421_20441 | -
5'-AMP nucleotidase | H2O + IMP <=> Inosine + Phosphate | cytosol | 3.1.3.5, 3.1.3.99 | bih:BIP78_1623 | -
N-Ribosyladenine Ribohydrolase | H2O + Adenosine <=> Adenine + beta-D-Ribofuranose | cytosol | 3.2.2.1, 3.2.2.7 | gvg:HMPREF0421_21146 or gvh:HMPREF9231_0670 or tta:Theth_1215 or gvh:HMPREF9231_1032 | -
ADENPRIBOSYLTRAN-RXN | Adenine + PRPP => AMP + PPi + H+ | cytosol | 2.4.2.7, 2.4.2.8 | gvg:HMPREF0421_20441 or gvg:HMPREF0421_20854 or syf:Synpcc7942_2454 | -
Amp Phosphoribohydrolase | H2O + AMP <=> alpha-D-Ribose 5-phosphate + Adenine | cytosol | 3.2.2.4 | prag:EKN56_03970 | -
GMP synthase | H2O + ATP + L-Glutamine + XMP => PPi + AMP + L-Glutamate + 3 H+ + GMP | cytosol | 6.3.5.2 | gvh:HMPREF9231_0973 | -
2'-Deoxyguanosine 5'-diphosphate:oxidized-thioredoxin | GDP + trdrd <=> dGDP + H2O + trdox | cytosol | 1.17.4.1 | gvg:HMPREF0421_21333 or mev:Metev_0772 or gvh:HMPREF9231_0189 | -
dATP:pyruvate O2-phosphotransferase | Phosphoenolpyruvate + H+ + dGDP <=> dGTP + Pyruvate | cytosol | 2.7.1.40 | gvh:HMPREF9231_0596 | -
GTP:pyruvate 2-O-phosphotransferase | GDP + Phosphoenolpyruvate + H+ <=> Pyruvate + GTP | cytosol | 2.7.1.40 | gvh:HMPREF9231_0596 | -
dATP:pyruvate 2-O-phosphotransferase | Phosphoenolpyruvate + H+ + dADP <=> dATP + Pyruvate | cytosol | 2.7.1.40 | gvh:HMPREF9231_0596 | -
2'-Deoxyguanosine 5'-triphosphate diphosphohydrolase | H2O + dGTP => PPi + 2 H+ + dGMP | cytosol | 3.6.1.-, 3.6.1.19 | cst:CLOST_0588 or gvh:HMPREF9231_1158 | -
2'-Deoxyguanosine 5'-monophosphate phosphohydrolase | dGMP + H2O => Deoxyguanosine + Phosphate | cytosol | 3.1.3.5 | bih:BIP78_1623 | -
dGTP triphosphohydrolase | H2O + dGTP <=> Triphosphate + Deoxyguanosine + H+ | cytosol | 3.1.5.1 | gvg:HMPREF0421_20910 | -
Dgmp Phosphotransferase | ATP + H+ + dGMP <=> ADP + dGDP | cytosol | 2.7.4.12, 2.7.4.8 | gvg:HMPREF0421_20760 | -
2'-Deoxyadenosine 5'-diphosphate:oxidized-thioredoxin | ADP + trdrd <=> dADP + H2O + trdox | cytosol | 1.17.4.1 | gvg:HMPREF0421_21333 or mev:Metev_0772 or gvh:HMPREF9231_0189 | -
Atp:Damp Phosphotransferase | ATP + H+ + dAMP <=> ADP + dADP | cytosol | 2.7.4.11, 2.7.4.3 | gvg:HMPREF0421_21262 | -
5'-Nucleotidase | H2O + AMP => Phosphate + Adenosine | cytosol | 3.1.3.5 | bih:BIP78_1623 | -
2'-Deoxyadenosine 5'-monophosphate phosphohydrolase | dAMP + H2O => Deoxyadenosine + Phosphate | cytosol | 3.1.3.5 | bih:BIP78_1623 | -
2'-Deoxyinosine-5'-triphosphate pyrophosphohydrolase | dITP + H2O => dIMP + PPi + 2 H+ | cytosol | 3.6.1.-, 3.6.1.19 | cst:CLOST_0588 or gvh:HMPREF9231_1158 | -
GTP diphosphohydrolase (diphosphate-forming) | H2O + GTP => PPi + 2 H+ + GMP | cytosol | 3.6.1.19, 3.6.1.8 | cst:CLOST_0588 or gvh:HMPREF9231_1158 | -
Inosine 5'-triphosphate pyrophosphohydrolase | ITP + H2O => PPi + 2 H+ + IMP | cytosol | 3.6.1.-, 3.6.1.19, 3.6.1.8 | cst:CLOST_0588 or gvh:HMPREF9231_1158 | -
Gtp Diphosphokinase | ATP + GTP <=> AMP + 2 H+ + Guanosine 5'-triphosphate,3'-diphosphate | cytosol | 2.7.6.5 | gvg:HMPREF0421_21112 or gvh:HMPREF9231_0300 or gvh:HMPREF9231_0928 | -
Guanosine-5'-Triphosphate,3'-Diphosphate Pyrophosphatase | Guanosine 5'-triphosphate,3'-diphosphate + H2O => Guanosine 3',5'-bis(diphosphate) + Phosphate + H+ | cytosol | 3.6.1.11, 3.6.1.40 | gvh:HMPREF9231_0843 | -
Guanosine-3',5'-bis(diphosphate) 3'-pyrophosphohydrolase | H2O + Guanosine 3',5'-bis(diphosphate) => PPi + GDP | cytosol | 3.1.7.2 | gvh:HMPREF9231_0928 | -
P1,P4-Bis(5'-nucleosyl)-tetraphosphate nucleotidohydrolase | XppppX + H2O => H+ + XMP + XTP | cytosol | 3.6.1.17 | pas:Pars_2202 | -
XTP pyrophosphohydrolase | XTP + H2O => PPi + 2 H+ + XMP | cytosol | 3.6.1.-, 3.6.1.19, 3.6.1.66 | cst:CLOST_0588 or gvh:HMPREF9231_1158 | -
Bis(5'-Nucleosyl)-Tetraphosphatase (Asymmetrical) | GppppG + H2O => GTP + H+ + GMP | cytosol | 3.6.1.17 | pas:Pars_2202 | -
1-(5'-Phosphoribosyl)-5-Amino-4-Imidazolecarboxamide:Pyrophosphate Phosphoribosyltransferase | 5-Amino-4-imidazolecarboxyamide + PRPP => AICAR + PPi + H+ | cytosol | 2.4.2.7 | gvg:HMPREF0421_20854 or syf:Synpcc7942_2454 | -
5-carboxyamino-1-(5-phospho-D-ribosyl)imidazole carboxymutase | 5'-Phosphoribosyl-4-carboxy-5-aminoimidazole => H+ + 5-phosphoribosyl-5-carboxyaminoimidazole | cytosol | 5.4.99.18 | gvh:HMPREF9231_0685 | -
APS:ATP adenylyltransferase | ATP + APS => Sulfate + H+ + AppppA | cytosol | 2.7.7.53 | cef:CE0265 | -
P1,P4-Bis(5'-Adenosyl)-Tetraphosphate Adenylohydrolase | AppppA + H2O <=> ATP + AMP + H+ | cytosol | 3.6.1.17, 3.6.1.61 | pas:Pars_2202 | -
ADP:ATP adenylyltransferase | ATP + ADP => Phosphate + H+ + AppppA | cytosol | 2.7.7.53 | cef:CE0265 | -
Glutamine Ribosylpyrophosphate 5-Phosphate Amidotransferase | H2O + L-Glutamine + PRPP => PPi + L-Glutamate + H+ + 5-Phosphoribosylamine | cytosol | 2.4.2.14 | gvg:HMPREF0421_20875 | -
Phosphoribosylglycinamide Synthetase | Glycine + 5-Phosphoribosylamine + ATP => GAR + ADP + Phosphate + H+ | cytosol | 6.3.4.13 | gvg:HMPREF0421_20877 | -
Adenylokinase | ATP + AMP + H+ <=> 2 ADP | cytosol | 2.7.4.3 | gvg:HMPREF0421_21262 | -

Subsystem: Purine metabolism